Amino sugar and nucleotide sugar metabolism in Limosilactobacillus reuteri
Subsystem of Lactobacillus reuteri strain 601g (Tjmoutinho/Lactobacillus), a genome-scale metabolic model of Limosilactobacillus reuteri. It holds 12 reactions and 15 genes.
The model file names no subsystems; reactions are grouped by the subsystem or pathway that their identifiers have in BiGG, VMH, KEGG or MetaCyc, so a group may be only a fragment of its pathway.

reaction | equation | compartment | EC | gene rule | PMID
rxn02975_c: CDP-3,6-dideoxy-D-glucose 2-epimerase | CDPparatose <-> CDPtyvelose | cytosol | 5.1.3.10 | 1598_._320_._peg_._236 or 1598_._320_._peg_._684 or 1598_._320_._peg_._814 | -
rxn01505_c: N-Acetyl-D-glucosamine 1-phosphate 1,6-phosphomutase | N-Acetyl-D-glucosamine 6-phosphate <-> N-Acetyl-D-glucosamine1-phosphate | cytosol | 5.4.2.3 | 1598_._320_._peg_._1900 or 1598_._320_._peg_._555 or 1598_._320_._peg_._739 | -
rxn00293_c: UTP:N-acetyl-alpha-D-glucosamine-1-phosphate uridylyltransferase | UTP + N-Acetyl-D-glucosamine1-phosphate <-> PPi + UDP-N-acetylglucosamine | cytosol | 2.7.7.23 | 1598_._320_._peg_._1945 and 1598_._320_._peg_._1945 | -
rxn00292_c: UDP-N-acetyl-D-glucosamine 2-epimerase | H2O + UDP-N-acetylglucosamine -> UDP + N-Acetyl-D-mannosamine | cytosol | 3.2.1.183, 5.1.3.14 | 1598_._320_._peg_._236 or 1598_._320_._peg_._684 or 1598_._320_._peg_._814 | -
rxn00295_c: UDP-N-acetyl-D-glucosamine 4-epimerase | UDP-N-acetylglucosamine <-> UDP-N-acetyl-D-galactosamine | cytosol | 5.1.3.2, 5.1.3.7 | 1598_._320_._peg_._712 | -
rxn00297_c: UDP-N-acetyl-D-glucosamine 2-epimerase | UDP-N-acetylglucosamine <-> UDP-N-acetyl-D-mannosamine | cytosol | 5.1.3.14 | 1598_._320_._peg_._236 or 1598_._320_._peg_._684 or 1598_._320_._peg_._814 | -
rxn00461_c: Phosphoenolpyruvate:UDP-N-acetyl-D-glucosamine 1-carboxyvinyl-transferase | UDP-N-acetylglucosamine + Phosphoenolpyruvate <-> Phosphate + UDP-N-acetylglucosamine enolpyruvate | cytosol | 2.5.1.7 | 1598_._320_._peg_._1954 or 1598_._320_._peg_._853 | -
rxn02285_c: UDP-N-acetylmuramate:NADP+ oxidoreductase | NADP + UDP-MurNAc <-> NADPH + H+ + UDP-N-acetylglucosamine enolpyruvate | cytosol | 1.1.1.158, 1.3.1.98 | 1598_._320_._peg_._1004 | -
rxn03638_c: Acetyl-CoA:D-glucosamine-1-phosphate N-acetyltransferase | Acetyl-CoA + D-Glucosamine1-phosphate -> CoA + H+ + N-Acetyl-D-glucosamine1-phosphate | cytosol | 2.3.1.157 | 1598_._320_._peg_._1945 and 1598_._320_._peg_._1945 | -
rxn01455_c: ATP:D-galacturonate 1-phosphotransferase | ATP + D-Galacturonate <-> ADP + H+ + D-Galacturonate 1-phosphate | cytosol | 2.7.1.44 | 1598_._320_._peg_._2190 | -
rxn01485_c: D-Glucosamine 1-phosphate 1,6-phosphomutase | D-Glucosamine1-phosphate <-> D-Glucosamine phosphate | cytosol | 5.4.2.10 | 1598_._320_._peg_._1010 or 1598_._320_._peg_._1301 | -
rxn00552_c: D-glucosamine-6-phosphate aminohydrolase (ketol isomerizing) | H2O + D-Glucosamine phosphate -> NH3 + D-fructose-6-phosphate | cytosol | 3.5.99.6 | 1598_._320_._peg_._208 | -